AGORA2 Shigella dysenteriae CDC 74 1112: Pentose and glucuronate interconversions
Organism: Shigella dysenteriae CDC 74 1112
12 reactions and 10 genes.

1. arabinose-5-phosphate isomerase, EC 5.3.1.13
   D-ribulose 5-phosphate(2-) ⇌ D-Arabinose 5-phosphate  (cytosol)
   Genes: SDB_RS07810

2. 2-dehydro-3-deoxygluconokinase, EC 2.7.1.178, 2.7.1.45
   2-Dehydro-3-deoxy-D-gluconate + ATP → 2-Dehydro-3-deoxy-D-gluconate 6-phosphate + ADP + H+  (cytosol)
   Genes: SDB_RS01960

3. glucuronate isomerase (D-glucuronate), EC 5.3.1.12
   D-glucuronate ⇌ D-Fructuronate  (cytosol)
   Genes: SDB_RS07935

4. Mannonate oxidoreductase, EC 1.1.1.57
   D-Mannonate + NAD+ ⇌ D-Fructuronate + H+ + NADH  (cytosol)
   Genes: SDB_RS06640

5. glucuronate isomerase (D-galacturonate), EC 5.3.1.12
   D-Galacturonate ⇌ D-Tagaturonate  (cytosol)
   Genes: SDB_RS07935

6. tagaturonate reductase, EC 1.1.1.58
   D-Altronate + NAD+ ⇌ H+ + NADH + D-Tagaturonate  (cytosol)
   Genes: SDB_RS16530

7. 3-keto-L-gulonate 6-phosphate decarboxylase, EC 4.1.1.85
   3-keto-L-gulonate-6-phosphate + H+ → CO2 + L-Xylulose 5-phosphate  (cytosol)
   Genes: SDB_RS15130

8. L-ribulose-5-phosphate 3-epimerase, EC 5.1.3.22, 5.-.-.-
   L-Ribulose 5-phosphate ⇌ L-Xylulose 5-phosphate  (cytosol)
   Genes: 941429.3.1765_38.peg

9. L-ribulose-phosphate 4-epimerase, EC 5.1.3.4
   L-Ribulose 5-phosphate ⇌ D-xylulose 5-phosphate(2-)  (cytosol)
   Genes: SDB_RS00870

10. Rhamnulokinase, EC 2.7.1.5
   ATP + L-xylulose ⇌ ADP + H+ + L-Xylulose 1-phosphate  (cytosol)
   Genes: SDB_RS17805

11. 3-Dehydro-L-gulonate:NAD+ 2-oxidoreductase, EC 1.1.1.130
   3-dehydro-L-gulonate + NADP+ ⇌ (4R,5S)-4,5,6-trihydroxy-2,3-dioxohexanoate + H+ + NADPH  (cytosol)
   Genes: SDB_RS12990

12. 2,3 dioxo-L-gulonate reductase, EC 1.1.1.-
   (4R,5S)-4,5,6-trihydroxy-2,3-dioxohexanoate + H+ + NADH → 3-dehydro-L-gulonate + NAD+  (cytosol)
   Genes: SDB_RS12990

Genes: SDB_RS12990, SDB_RS07810, SDB_RS01960, SDB_RS07935, SDB_RS15130, SDB_RS06640, 941429.3.1765_38.peg, SDB_RS00870, SDB_RS17805, SDB_RS16530